One subsystem of Lactobacillus delbrueckii subsp. indicus strain JCM 15610 (Tjmoutinho/Lactobacillus), a genome-scale metabolic model of Lactobacillus delbrueckii subsp. indicus: 3 reactions and 2 genes.
The model file names no subsystems; reactions are grouped by the subsystem or pathway that their identifiers have in BiGG, VMH, KEGG or MetaCyc, so a group may be only a fragment of its pathway.

1. trans-3-Chloro-2-propene-1-ol:NAD+ oxidoreductase, EC 1.1.1.1
   NAD + trans-3-Chloro-2-propene-1-ol ⇌ NADH + H+ + 3-Chloroallyl aldehyde  (cytosol)
   Genes: 249265_._3_._peg_._1514

2. cis-3-Chloro-2-propene-1-ol:NAD+ oxidoreductase, EC 1.1.1.1
   NAD + cis-3-Chloro-2-propene-1-ol ⇌ NADH + H+ + cis-3-Chloroallyl aldehyde  (cytosol)
   Genes: 249265_._3_._peg_._1514

3. dichloromethane chloride-lyase (adding H2O; chloride-hydrolysing; formaldehyde-forming), EC 4.5.1.3
   H2O + Dichloromethane ⇌ Formaldehyde + 2 H+ + 2 Cl-  (cytosol)
   Genes: 249265_._3_._peg_._552

Genes: 249265_._3_._peg_._1514, 249265_._3_._peg_._552

Subsystem: Chloroalkane and chloroalkene degradation